One subsystem of AGORA 1.03 Streptococcus mutans ATCC 25175, a genome-scale metabolic model of Streptococcus mutans ATCC 25175: 12 reactions and 8 genes.

- D-Erythrose 4-phosphate + H2O + NAD+ ⇌ 4-Phospho-D-erythronate + 2 H+ + NADH in the cytosol. Erythrose 4-phosphate dehydrogenase (EC 1.2.1.72), encoded by 1257041.3.peg.317.
- 4-Phospho-D-erythronate + NAD+ ⇌ H+ + NADH + 2-Oxo-3-hydroxy-4-phosphobutanoate in the cytosol. Erythronate 4-phosphate (4per) dehydrogenase (EC 1.1.1.290), encoded by 1257041.3.peg.1470.
- L-glutamate(1-) + 2-Oxo-3-hydroxy-4-phosphobutanoate ⇌ 2-Oxoglutarate + O-Phospho-4-hydroxy-L-threonine in the cytosol. O-Phospho-4-hydroxy-L-threonine:2-oxoglutarate aminotransferase (EC 2.6.1.52), encoded by 1257041.3.peg.1473.
- H2O + O-Phospho-4-hydroxy-L-threonine → 4-Hydroxy-L-threonine + phosphate in the cytosol. 4-Hydroxy-L-threonine synthase (EC 4.2.3, 4.2.3.1), encoded by g.31498.CDS.140.
- NAD+ + O-Phospho-4-hydroxy-L-threonine ⇌ 2-Amino-3-oxo-4-phosphonooxybutyrate + H+ + NADH in the cytosol. NAD-dependent threonine 4-phosphate dehydrogenase, no gene assigned.
- 2-Amino-3-oxo-4-phosphonooxybutyrate + H+ → 3-Amino-2-oxopropyl phosphate + CO2 in the cytosol. 4-hydroxythreonine-4-phosphate dehydrogenase, no gene assigned.
- 3-Amino-2-oxopropyl phosphate + 1-deoxy-D-xylulose 5-phosphate → 2 H2O + H+ + Pyridoxine 5-phosphate + phosphate in the cytosol. pyridoxine 5-phosphate synthase, no gene assigned.
- NAD+ + Pyridoxine 5-phosphate → H+ + NADH + Pyridoxal 5-phosphate in the cytosol. pyridoxine 5-phosphate oxidase (anaerboic, no gene assigned.
- H2O + Pyridoxine 5-phosphate → phosphate + Pyridoxine in the cytosol. Pyridoxine 5-Phosphate Phosphatase (EC 3.1.3.74), no gene assigned.
- ATP + Pyridoxine → ADP + H+ + Pyridoxine 5-phosphate in the cytosol. Pyridoxine Kinase (EC 2.7.1.35), encoded by g.31498.CDS.309 or g.31498.CDS.688.
- ATP + Pyridoxamine → ADP + H+ + Pyridoxamine 5-phosphate in the cytosol. Pyridoxamine Kinase (EC 2.7.1.35), encoded by g.31498.CDS.309 or g.31498.CDS.688.
- ATP + Pyridoxal → ADP + H+ + Pyridoxal 5-phosphate in the cytosol. Pyridoxal Kinase (EC 2.7.1.35), encoded by 1257041.3.peg.76 or 1257041.3.peg.860.

Subsystem: Vitamin B6 metabolism